Biopterin metabolism in Homo sapiens
Subsystem of Generic genome-scale metabolic model of Homo sapiens (QuantitativeBiology/ai-hackathon-humangem), a genome-scale metabolic model of Homo sapiens. It holds 27 reactions and 12 genes.

1. GTP 7,8-8,9-dihydrolase, EC 3.5.4.16
   GTP + H2O → 6-[(1S,2R)-1,2-dihydroxy-3-triphosphooxypropyl]-7,8-dihydropterin + formate + H+  (cytosol)
   Genes: GCH1
   Evidence: PMID 10727395
   Rhea 17473; KEGG R00424; MetaNetX MNXR198557

2. 6-pyruvoyltetrahydropterin synthase, EC 4.2.3.12
   6-[(1S,2R)-1,2-dihydroxy-3-triphosphooxypropyl]-7,8-dihydropterin → 6-pyruvoyltetrahydropterin + triphosphate  (cytosol)
   Genes: PTS
   Evidence: PMID 7493990
   Rhea 22048; KEGG R04286; MetaNetX MNXR197548

3. tetrahydrobiopterin:NADP+ oxidoreductase (6-pyruvoyltetrahydropterin-forming), EC 1.1.1.153
   6-pyruvoyltetrahydropterin + 2 H+ + 2 NADPH ⇌ 2 NADP+ + tetrahydrobiopterin  (cytosol)
   Genes: SPR
   Rhea 32627; KEGG R08208

4. L-Tryptophan, Tetrahydrobiopterin:Oxygen Oxidoreductase (5-Hydroxylating), EC 1.14.16.4
   O2 + tetrahydrobiopterin + tryptophan → 5-hydroxy-L-tryptophan + dihydrobiopterin + H2O  (cytosol)
   Genes: TPH1 or TPH2
   MetaNetX MNXR163342

5. 5,6,7,8-tetrahydrobiopterin:NADP+ oxidoreductase, EC 1.5.1.34
   dihydrobiopterin + H+ + NADPH ⇌ NADP+ + tetrahydrobiopterin  (cytosol)
   Genes: QDPR
   Evidence: PMID 7317032
   Rhea 32247; KEGG R01794; MetaNetX MNXR189539

6. 5-methyl-THF to 5,10-methylene-THF conversion
   5-methyl-THF + dihydrobiopterin → 5,10-methylene-THF + H+ + tetrahydrobiopterin  (cytosol)

7. 6-Lactoyl-5,6,7,8-tetrahydropterin:NADP+ 2'-oxidoreductase, EC 1.1.1.153, 1.1.1.220
   6-pyruvoyltetrahydropterin + H+ + NADPH → 6-lactoyl-5,6,7,8-tetrahydropterin + NADP+  (cytosol)
   Genes: SPR
   Evidence: PMID 1883349, 2511841
   Rhea 11772; KEGG R04285; MetaNetX MNXR138943

8. tetrahydrobiopterin:NADP+ oxidoreductase, EC 1.1.1.153
   6-lactoyl-5,6,7,8-tetrahydropterin + H+ + NADPH → NADP+ + tetrahydrobiopterin  (cytosol)
   Genes: SPR
   Evidence: PMID 1883349
   Rhea 42500; KEGG R01813; MetaNetX MNXR151771

9. 7,8-dihydroneopterin-3'-triphosphate phosphohydrolase (alkaline optimum), EC 3.1.3.1
   6-[(1S,2R)-1,2-dihydroxy-3-triphosphooxypropyl]-7,8-dihydropterin + 3 H2O → dihydroneopterin + 2 H+ + 3 Pi  (cytosol)
   Genes: ALPL or ALPP or ALPG or ALPI
   Evidence: PMID 1730777
   KEGG R04620; MetaNetX MNXR198176

10. GTP cyclohydrolase, EC 3.5.4.16
   2,5-diamino-6-(5-triphosphoryl-3,4-trihydroxy-2-oxopentyl)-amino-4-oxopyrimidine ⇌ 6-[(1S,2R)-1,2-dihydroxy-3-triphosphooxypropyl]-7,8-dihydropterin + H2O  (cytosol)
   Genes: GCH1
   Evidence: PMID 10727395
   KEGG R04639; MetaNetX MNXR195612

11. formamidopyrimidine nucleoside triphosphate amidohydrolase, EC 3.5.4.16
   2,5-diaminopyrimidine nucleoside triphosphate + formate + H+ ⇌ formamidopyrimidine nucleoside triphosphate + H2O  (cytosol)
   Genes: GCH1
   Evidence: PMID 10727395
   KEGG R05046; MetaNetX MNXR189541

12. GTP 7,8-8,9-dihydrolase, EC 3.5.4.16
   GTP + H2O → 6-[(1S,2R)-1,2-dihydroxy-3-triphosphooxypropyl]-7,8-dihydropterin + formate + H+  (nucleus)
   Genes: GCH1
   Evidence: PMID 10727395
   Rhea 17473; KEGG R00424; MetaNetX MNXR198557

13. GTP cyclohydrolase, EC 3.5.4.16
   2,5-diamino-6-(5-triphosphoryl-3,4-trihydroxy-2-oxopentyl)-amino-4-oxopyrimidine ⇌ 6-[(1S,2R)-1,2-dihydroxy-3-triphosphooxypropyl]-7,8-dihydropterin + H2O  (nucleus)
   Genes: GCH1
   Evidence: PMID 10727395
   KEGG R04639; MetaNetX MNXR195612

14. 6-pyruvoyltetrahydropterin synthase, EC 4.2.3.12
   6-[(1S,2R)-1,2-dihydroxy-3-triphosphooxypropyl]-7,8-dihydropterin → 6-pyruvoyltetrahydropterin + triphosphate  (nucleus)
   Rhea 22048; KEGG R04286; MetaNetX MNXR197548

15. tetrahydrobiopterin:NADP+ oxidoreductase (6-pyruvoyltetrahydropterin-forming), EC 1.1.1.153
   6-pyruvoyltetrahydropterin + 2 H+ + 2 NADPH → 2 NADP+ + tetrahydrobiopterin  (nucleus)
   Genes: SPR
   Rhea 32627; KEGG R08208; MetaNetX MNXR151752

16. formamidopyrimidine nucleoside triphosphate amidohydrolase, EC 3.5.4.16
   2,5-diaminopyrimidine nucleoside triphosphate + formate + H+ ⇌ formamidopyrimidine nucleoside triphosphate + H2O  (nucleus)
   Genes: GCH1
   Evidence: PMID 10727395
   KEGG R05046; MetaNetX MNXR189541

17. GTP 8,9-hydrolase, EC 3.5.4.16
   GTP + H2O → formamidopyrimidine nucleoside triphosphate  (cytosol)
   Genes: GCH1
   Evidence: PMID 10727395
   KEGG R00428; MetaNetX MNXR189537

18. GTP 8,9-hydrolase, EC 3.5.4.16
   GTP + H2O → formamidopyrimidine nucleoside triphosphate  (nucleus)
   Genes: GCH1
   Evidence: PMID 10727395
   KEGG R00428; MetaNetX MNXR189537

19. 4a-hydroxytetrahydrobiopterin dehydratase (4alpha-hydroxytetrahydrobiopterin), EC 4.2.1.96
   4alpha-hydroxytetrahydrobiopterin ⇌ H2O + O2-4a-cyclic-tetrahydrobiopterin  (cytosol)
   Genes: PCBD2 or PCBD1
   Evidence: PMID 10727395, 8921004, 10727395, 10727395, 10727395
   MetaNetX MNXR103536

20. 4a-hydroxytetrahydrobiopterin dehydratase (O2-4a-cyclic-tetrahydrobiopterin), EC 4.2.1.96
   O2-4a-cyclic-tetrahydrobiopterin ⇌ quinonoid dihydrobiopterin  (cytosol)
   Genes: PCBD2 or PCBD1
   MetaNetX MNXR143339

21. 4a-hydroxytetrahydrobiopterin hydro-lyase, EC 4.2.1.96
   4alpha-hydroxytetrahydrobiopterin ⇌ H2O + quinonoid dihydrobiopterin  (cytosol)
   Genes: PCBD2 or PCBD1
   Evidence: PMID 1988938, 1355046, 10727395
   Rhea 11920; KEGG R04734; MetaNetX MNXR143331

22. 4a-hydroxytetrahydrobiopterin dehydratase (4alpha-hydroxytetrahydrobiopterin), EC 4.2.1.96
   4alpha-hydroxytetrahydrobiopterin ⇌ H2O + O2-4a-cyclic-tetrahydrobiopterin  (nucleus)
   Genes: PCBD2 or PCBD1
   Evidence: PMID 10727395, 8921004, 10727395, 10727395, 10727395
   MetaNetX MNXR103536

23. 4a-hydroxytetrahydrobiopterin dehydratase (O2-4a-cyclic-tetrahydrobiopterin), EC 4.2.1.96
   O2-4a-cyclic-tetrahydrobiopterin ⇌ quinonoid dihydrobiopterin  (nucleus)
   Genes: PCBD2 or PCBD1
   Evidence: PMID 8921004
   MetaNetX MNXR143339

24. 4a-hydroxytetrahydrobiopterin hydro-lyase, EC 4.2.1.96
   4alpha-hydroxytetrahydrobiopterin ⇌ H2O + quinonoid dihydrobiopterin  (nucleus)
   Genes: PCBD2 or PCBD1
   Evidence: PMID 1988938, 1355046, 10727395
   Rhea 11920; KEGG R04734; MetaNetX MNXR143331

25. 2,5-diaminopyrimidine nucleoside triphosphate mutase, EC 3.5.4.16
   2,5-diamino-6-(5-triphosphoryl-3,4-trihydroxy-2-oxopentyl)-amino-4-oxopyrimidine ⇌ 2,5-diaminopyrimidine nucleoside triphosphate  (cytosol)
   Genes: GCH1
   Evidence: PMID 10727395
   KEGG R05048; MetaNetX MNXR189060

26. 2,5-diaminopyrimidine nucleoside triphosphate mutase, EC 3.5.4.16
   2,5-diamino-6-(5-triphosphoryl-3,4-trihydroxy-2-oxopentyl)-amino-4-oxopyrimidine ⇌ 2,5-diaminopyrimidine nucleoside triphosphate  (nucleus)
   Genes: GCH1
   Evidence: PMID 10727395
   KEGG R05048; MetaNetX MNXR189060

27. 4a-hydroxytetrahydrobiopterin hydro-lyase, EC 4.2.1.96
   4alpha-hydroxytetrahydrobiopterin → dihydrobiopterin + H2O  (cytosol)
   Genes: PCBD2 or PCBD1
   Rhea 11920; KEGG R04734; MetaNetX MNXR104802